. (ModelSEED/MicrobiomeNotebooks): beta-Alanine metabolism
Organism: [Ruminococcus] lactaris ATCC 29176
3 reactions and 3 genes.
The model file names no subsystems; reactions are grouped by the subsystem or pathway that their identifiers have in BiGG, VMH, KEGG or MetaCyc, so a group may be only a fragment of its pathway.

reaction | equation | compartment | EC | gene rule | PMID
L-aspartate 1-carboxy-lyase (beta-alanine-forming) | L-Aspartate + H+ -> CO2 + beta-Alanine | cytosol | 4.1.1.11, 4.1.1.15 | DOLMEB_02475 | -
3-aminopropanal:NAD+ oxidoreductase | NADH + 2 H+ + beta-Alanine <-> H2O + NAD + 3-Aminopropanal | cytosol | 1.2.1.-, 1.2.1.19, 1.2.1.3 | DOLMEB_03430 | -
(R)-Pantoate:beta-alanine ligase (AMP-forming) | ATP + beta-Alanine + Pantoate -> PPi + AMP + 2 H+ + PAN | cytosol | 6.3.2.1 | DOLMEB_02470 | -

Genes: DOLMEB_02475, DOLMEB_03430, DOLMEB_02470